Organism: Mus musculus
Category: Metabolic
Propagated by homology from PW037754

Description:
A triglyceride (TG, triacylglycerol, TAG, or triacylglyceride) is an ester derived from glycerol and three fatty acids. Triglycerides are the main constituents of body fat in humans and other animals, as well as vegetable fat. They are also present in the blood to enable the bidirectional transference of adipose fat and blood glucose from the liver, and are a major component of human skin oils. (Wikipedia) De novo biosynthesis of triglycerides is also known as the phosphatidic acid pathway, and it is mainly associated with the liver and adipose tissue. All membrane-localized enzymes are coloured dark green in the image. First, dihydroxyacetone phosphate (or glycerone phosphate) from glycolysis is used by the cytosolic enzyme glycerol-3-phosphate dehydrogenase [NAD(+)] to synthesize sn-glycerol 3-phosphate. Second, the mitochondrial outer membrane enzyme glycerol-3-phosphate acyltransferase esterifies an acyl-group to the sn-1 position of sn-glycerol 3-phosphate to form 1-acyl-sn-glycerol 3-phosphate (lysophosphatidic acid or LPA). The next three steps are localized to the endoplasmic reticulum membrane. The enzyme 1-acyl-sn-glycerol-3-phosphate acyltransferase converts LPA into phosphatidic acid (1,2-diacyl-sn-glycerol 3-phosphate) by esterifying an acyl-group to the sn-2 position of the glycerol backbone. Next, magnesium-dependent phosphatidate phosphatase catalyzes the conversion of phosphatidic acid into diacylglycerol. Last, the enzyme diacylglycerol O-acyltransferase synthesizes triacylglycerol from diacylglycerol and a fatty acyl-CoA.

Reactions among these elements:
1. Dihydroxyacetone phosphate + NADH => Glycerol 3-phosphate + NAD; catalyst: Glycerol-3-phosphate dehydrogenase [NAD(+)], cytoplasmic (Gpd1)
2. Erucoyl-CoA + Glycerol 3-phosphate => Coenzyme A + LysoPA(22:1(13Z)/0:0); catalyst: Glycerol-3-phosphate acyltransferase (Gpam)
3. LysoPA(22:1(13Z)/0:0) + Eicosanoyl-CoA => Coenzyme A + PA(22:1(13Z)/20:0); catalyst: 1-Acyl-sn-glycerol-3-phosphate acyltransferase
4. PA(22:1(13Z)/20:0) + Water => DG(22:1(13Z)/20:0/0:0) + Phosphate; catalyst: Phosphatidate phosphatase
5. DG(22:1(13Z)/20:0/0:0) + Eicosadienoyl-CoA => TG(22:1(13Z)/20:0/20:2(11Z,14Z)) + Coenzyme A; catalyst: Diacylglycerol O-acyltransferase

Proteins:
Glycerol-3-phosphate dehydrogenase [NAD(+)], cytoplasmic (Gpd1, P13707); Glycerol-3-phosphate dehydrogenase [NAD(+)], cytoplasmic (Gpd1, Q5DTS5); Glycerol-3-phosphate acyltransferase; 1-acyl-sn-glycerol-3-phosphate acyltransferase

Genes in the diagram:
Gpam, Agpat1, Lpin1, Dgat1

Metabolites:
Coenzyme A; DG(22:1(13Z)/20:0/0:0); Dihydroxyacetone phosphate; Eicosadienoyl-CoA; Eicosanoyl-CoA; Erucoyl-CoA; Glycerol 3-phosphate; Hydrogen Ion; LysoPA(22:1(13Z)/0:0); NAD; NADH; PA(22:1(13Z)/20:0); Phosphate; TG(22:1(13Z)/20:0/20:2(11Z,14Z)); Water

Pathway: De Novo Triacylglycerol Biosynthesis TG(22:1(13Z)/20:0/20:2(11Z,14Z)) (PW144232)